A KEGG organism pathway
Organism: Streptomyces sp. S1D4-11 (Prokaryotes > Bacteria > Actinomycetota > Streptomyces)
Projected from a reference pathway through KEGG orthologs, so not all of it need apply to this organism.

[Reaction sequence 1]
(1) Pyruvate => (S)-2-Acetolactate. (S)-2-Acetolactate + CO2 <=> 2 Pyruvate (R00226, EC 2.2.1.6). Catalysed by acetolactate synthase I/II/III large subunit: HEP87_04665, HEP87_07095, HEP87_21105, HEP87_36210, HEP87_38650; acetolactate synthase I/III small subunit: ilvN (HEP87_36215).
(2) (S)-2-Acetolactate <=> 3-Hydroxy-3-methyl-2-oxobutanoic acid (R05071, EC 1.1.1.86). Catalysed by ketol-acid reductoisomerase: ilvC (HEP87_36220).
(3) 3-Hydroxy-3-methyl-2-oxobutanoic acid => (R)-2,3-Dihydroxy-3-methylbutanoate. (R)-2,3-Dihydroxy-3-methylbutanoate + NADP+ <=> 3-Hydroxy-3-methyl-2-oxobutanoic acid + NADPH + H+ (R04440, EC 1.1.1.86). Catalysed by ketol-acid reductoisomerase: ilvC.
  Alternative to steps 2-3: (S)-2-Acetolactate => (R)-2,3-Dihydroxy-3-methylbutanoate. (R)-2,3-Dihydroxy-3-methylbutanoate + NADP+ <=> (S)-2-Acetolactate + NADPH + H+ (R04439, EC 1.1.1.86). Catalysed by ketol-acid reductoisomerase: ilvC.
(4) (R)-2,3-Dihydroxy-3-methylbutanoate => 3-Methyl-2-oxobutanoic acid. (R)-2,3-Dihydroxy-3-methylbutanoate <=> 3-Methyl-2-oxobutanoic acid + H2O (R04441, EC 4.2.1.9). Catalysed by dihydroxy-acid dehydratase: ilvD (HEP87_30340).
(5) 3-Methyl-2-oxobutanoic acid <=> L-Valine. L-Valine + 2-Oxoglutarate <=> 3-Methyl-2-oxobutanoic acid + L-Glutamate (R01214, EC 2.6.1.42). Catalysed by branched-chain amino acid aminotransferase: HEP87_12840, HEP87_36310, HEP87_45565.
(6) New starting compound: 2-Oxobutanoate => (S)-2-Aceto-2-hydroxybutanoate. Pyruvate + 2-Oxobutanoate <=> (S)-2-Aceto-2-hydroxybutanoate + CO2 (R08648, EC 2.2.1.6). Catalysed by acetolactate synthase I/II/III large subunit: HEP87_04665, HEP87_07095, HEP87_21105, HEP87_36210, HEP87_38650; acetolactate synthase I/III small subunit: ilvN.
(7) (S)-2-Aceto-2-hydroxybutanoate <=> (R)-3-Hydroxy-3-methyl-2-oxopentanoate (R05069, EC 1.1.1.86). Catalysed by ketol-acid reductoisomerase: ilvC.
(8) (R)-3-Hydroxy-3-methyl-2-oxopentanoate => (R)-2,3-Dihydroxy-3-methylpentanoate. (R)-2,3-Dihydroxy-3-methylpentanoate + NADP+ <=> (R)-3-Hydroxy-3-methyl-2-oxopentanoate + NADPH + H+ (R05068, EC 1.1.1.86). Catalysed by ketol-acid reductoisomerase: ilvC.
(9) (R)-2,3-Dihydroxy-3-methylpentanoate => (S)-3-Methyl-2-oxopentanoic acid. (R)-2,3-Dihydroxy-3-methylpentanoate <=> (S)-3-Methyl-2-oxopentanoic acid + H2O (R05070, EC 4.2.1.9). Catalysed by dihydroxy-acid dehydratase: ilvD.
(10) (S)-3-Methyl-2-oxopentanoic acid <=> L-Isoleucine. L-Isoleucine + 2-Oxoglutarate <=> (S)-3-Methyl-2-oxopentanoic acid + L-Glutamate (R02199, EC 2.6.1.42). Catalysed by branched-chain amino acid aminotransferase: HEP87_12840, HEP87_36310, HEP87_45565.

[Reaction sequence 2]
(1) L-Glutamate => N-Acetyl-L-glutamate. Acetyl-CoA + L-Glutamate <=> CoA + N-Acetyl-L-glutamate (R00259, EC 2.3.1.1). Catalysed by amino-acid N-acetyltransferase: HEP87_30220; glutamate N-acetyltransferase / amino-acid N-acetyltransferase: argJ (HEP87_13070); N-acetylglutamate synthase: HEP87_34180.
(2) N-Acetyl-L-glutamate => N-Acetyl-L-glutamate 5-phosphate. ATP + N-Acetyl-L-glutamate <=> ADP + N-Acetyl-L-glutamate 5-phosphate (R02649, EC 2.7.2.8). Catalysed by acetylglutamate kinase: argB (HEP87_13065).
(3) N-Acetyl-L-glutamate 5-phosphate => N-Acetyl-L-glutamate 5-semialdehyde. N-Acetyl-L-glutamate 5-semialdehyde + Orthophosphate + NADP+ <=> N-Acetyl-L-glutamate 5-phosphate + NADPH + H+ (R03443, EC 1.2.1.38). Catalysed by N-acetyl-gamma-glutamyl-phosphate reductase: argC (HEP87_13075).
(4) N-Acetyl-L-glutamate 5-semialdehyde => N-Acetylornithine. N-Acetylornithine + 2-Oxoglutarate <=> N-Acetyl-L-glutamate 5-semialdehyde + L-Glutamate (R02283, EC 2.6.1.11). Catalysed by acetylornithine/N-succinyldiaminopimelate aminotransferase: HEP87_13060.
(5) N-Acetylornithine => L-Ornithine. N-Acetylornithine + L-Glutamate <=> L-Ornithine + N-Acetyl-L-glutamate (R02282, EC 2.3.1.35). Catalysed by glutamate N-acetyltransferase / amino-acid N-acetyltransferase: argJ.

[Reaction sequence 3]
(1) 3-Methyl-2-oxobutanoic acid + Acetyl-CoA => alpha-Isopropylmalate. alpha-Isopropylmalate + CoA <=> Acetyl-CoA + 3-Methyl-2-oxobutanoic acid + H2O (R01213, EC 2.3.3.13). Catalysed by 2-isopropylmalate synthase: leuA (HEP87_19445), leuA (HEP87_35935), cimA (HEP87_36360).
(2) alpha-Isopropylmalate => (2R,3S)-3-Isopropylmalate. alpha-Isopropylmalate <=> 2-Isopropylmaleate + H2O (R03968, EC 4.2.1.33). Catalysed by 3-isopropylmalate/(R)-2-methylmalate dehydratase large subunit: leuC (HEP87_36560); 3-isopropylmalate/(R)-2-methylmalate dehydratase small subunit: leuD (HEP87_36565). Then: (2R,3S)-3-Isopropylmalate <=> 2-Isopropylmaleate + H2O (R04001, EC 4.2.1.33). Catalysed by 3-isopropylmalate/(R)-2-methylmalate dehydratase large subunit: leuC; 3-isopropylmalate/(R)-2-methylmalate dehydratase small subunit: leuD.
(3) (2R,3S)-3-Isopropylmalate => 4-Methyl-2-oxopentanoate. (2R,3S)-3-Isopropylmalate + NAD+ <=> (2S)-2-Isopropyl-3-oxosuccinate + NADH + H+ (R04426, EC 1.1.1.85). Catalysed by 3-isopropylmalate dehydrogenase: HEP87_36305, HEP87_45465. Then: 4-Methyl-2-oxopentanoate + CO2 <=> (2S)-2-Isopropyl-3-oxosuccinate (R01652). Non-enzymatic.

[Reaction sequence 4]
(1) L-Aspartate => 4-Phospho-L-aspartate. ATP + L-Aspartate <=> ADP + 4-Phospho-L-aspartate (R00480, EC 2.7.2.4). Catalysed by aspartate kinase: HEP87_29360.
(2) 4-Phospho-L-aspartate => L-Aspartate 4-semialdehyde. L-Aspartate 4-semialdehyde + Orthophosphate + NADP+ <=> 4-Phospho-L-aspartate + NADPH + H+ (R02291, EC 1.2.1.11). Catalysed by aspartate-semialdehyde dehydrogenase: HEP87_20335, HEP87_29365.
(3) L-Aspartate 4-semialdehyde => L-2,4-Diaminobutanoate. L-Glutamate + L-Aspartate 4-semialdehyde <=> 2-Oxoglutarate + L-2,4-Diaminobutanoate (R06977, EC 2.6.1.76). Catalysed by diaminobutyrate-2-oxoglutarate transaminase: ectB (HEP87_15030), HEP87_38050.
(4) L-2,4-Diaminobutanoate => N(gamma)-Acetyldiaminobutyrate. L-2,4-Diaminobutanoate + Acetyl-CoA <=> N(gamma)-Acetyldiaminobutyrate + CoA (R06978, EC 2.3.1.178). Catalysed by L-2,4-diaminobutyric acid acetyltransferase: ectA (HEP87_15025).
(5) N(gamma)-Acetyldiaminobutyrate => Ectoine. N(gamma)-Acetyldiaminobutyrate <=> H2O + Ectoine (R06979, EC 4.2.1.108). Catalysed by L-ectoine synthase: HEP87_15035.

[Reaction sequence 5 (genes listed for only part of it)]
(1) Oxaloacetate + Acetyl-CoA => Citrate. Citrate + CoA <=> Acetyl-CoA + H2O + Oxaloacetate (R00351, EC 2.3.3.1). Catalysed by citrate synthase: HEP87_20920, HEP87_24790.
(2) Citrate => Isocitrate. Citrate <=> cis-Aconitate + H2O (R01325, EC 4.2.1.3). Catalysed by aconitate hydratase A / 2-methylisocitrate dehydratase: acnA (HEP87_38830). Then: Isocitrate <=> cis-Aconitate + H2O (R01900, EC 4.2.1.3). Catalysed by aconitate hydratase A / 2-methylisocitrate dehydratase: acnA. Alternatively: Citrate <=> Isocitrate (R01324, EC 4.2.1.3). Catalysed by aconitate hydratase A / 2-methylisocitrate dehydratase: acnA.
(3) Isocitrate => 2-Oxoglutarate. Reaction R01899 then R00268 or R00267 or R00709. No gene is listed for this step.

[Reaction sequence 6 (genes listed for only part of it)]
(1) Pyruvate => (R)-2-Methylmalate. Reaction R07399. No gene is listed for this step.
(2) (R)-2-Methylmalate => 2-Methylmaleate. (R)-2-Methylmalate <=> 2-Methylmaleate + H2O (R03896, EC 4.2.1.35). Catalysed by 3-isopropylmalate/(R)-2-methylmalate dehydratase large subunit: leuC; 3-isopropylmalate/(R)-2-methylmalate dehydratase small subunit: leuD.
(3) 2-Methylmaleate => D-erythro-3-Methylmalate. 2-Methylmaleate + H2O <=> D-erythro-3-Methylmalate (R03898, EC 4.2.1.35). Catalysed by 3-isopropylmalate/(R)-2-methylmalate dehydratase large subunit: leuC; 3-isopropylmalate/(R)-2-methylmalate dehydratase small subunit: leuD.
(4) D-erythro-3-Methylmalate => 2-Oxobutanoate. 2-Oxobutanoate + CO2 + NADH + H+ <=> D-erythro-3-Methylmalate + NAD+ (R00994, EC 1.1.1.85). Catalysed by 3-isopropylmalate dehydrogenase: HEP87_36305, HEP87_45465.

[Further reactions]
  2-Oxoglutarate <=> L-Glutamate. L-Alanine + 2-Oxoglutarate <=> Pyruvate + L-Glutamate (R00258, EC 2.6.1.2). Catalysed by alanine-synthesizing transaminase: HEP87_33515, HEP87_40635.
  Links 2-Oxoglutarate + L-Phenylalanine and L-Glutamate + Phenylpyruvate. L-Phenylalanine + 2-Oxoglutarate <=> Phenylpyruvate + L-Glutamate (R00694, EC 2.6.1.1). Catalysed by aspartate aminotransferase: HEP87_31415, HEP87_48160.
  Links 2-Oxoglutarate + L-Tyrosine and L-Glutamate + 3-(4-Hydroxyphenyl)pyruvate. L-Tyrosine + 2-Oxoglutarate <=> 3-(4-Hydroxyphenyl)pyruvate + L-Glutamate (R00734, EC 2.6.1.1). Catalysed by aspartate aminotransferase: HEP87_31415, HEP87_48160.
  2-Oxoglutarate => Succinyl-CoA. 2 Reduced ferredoxin + Succinyl-CoA + CO2 + 2 H+ <=> 2 Oxidized ferredoxin + 2-Oxoglutarate + CoA (R01197, EC 1.2.7.11, 1.2.7.3). Catalysed by 2-oxoglutarate/2-oxoacid ferredoxin oxidoreductase subunit alpha: HEP87_31205; 2-oxoglutarate/2-oxoacid ferredoxin oxidoreductase subunit beta: HEP87_31200.
  2-Oxoglutarate => Succinyl-CoA. 2-Oxoglutarate + CoA + NAD+ <=> Succinyl-CoA + CO2 + NADH + H+ (R08549, EC 1.2.1.105). Catalysed by dihydrolipoyl dehydrogenase: lpdA (HEP87_07215), lpdA (HEP87_16955); multifunctional 2-oxoglutarate metabolism enzyme: HEP87_34955.
  2-Oxoadipate => Glutaryl-CoA. 2-Oxoadipate + CoA + NAD+ <=> Glutaryl-CoA + CO2 + NADH + H+ (R01933, EC 1.2.1.-). Catalysed by dihydrolipoyl dehydrogenase: lpdA.
  Pyruvate => Acetyl-CoA. Pyruvate + CoA + NAD+ <=> Acetyl-CoA + CO2 + NADH + H+ (R00209, EC 1.2.1.104). Catalysed by pyruvate dehydrogenase E1 component: aceE (HEP87_16975), aceE (HEP87_18560); dihydrolipoyl dehydrogenase: lpdA.
  Pyruvate => Acetyl-CoA. 2 Reduced ferredoxin + Acetyl-CoA + CO2 + 2 H+ <=> 2 Oxidized ferredoxin + Pyruvate + CoA (R01196, EC 1.2.7.11). Catalysed by 2-oxoglutarate/2-oxoacid ferredoxin oxidoreductase subunit alpha: HEP87_31205; 2-oxoglutarate/2-oxoacid ferredoxin oxidoreductase subunit beta: HEP87_31200.
  3-Methyl-2-oxobutanoic acid => 2-Methylpropanoyl-CoA. 3-Methyl-2-oxobutanoic acid + CoA + NAD+ <=> 2-Methylpropanoyl-CoA + CO2 + NADH + H+ (R01210, EC 1.2.1.25). Catalysed by 2-oxoisovalerate dehydrogenase E1 component subunit alpha: pdhA (HEP87_27910), pdhA (HEP87_27990); 2-oxoisovalerate dehydrogenase E1 component subunit beta: HEP87_27915, HEP87_27995; dihydrolipoyl dehydrogenase: lpdA; 2-oxoisovalerate dehydrogenase E2 component (dihydrolipoyl transacylase): HEP87_27920.
  2-Oxobutanoate <=> (S)-2-Aminobutanoate. (S)-2-Aminobutanoate + 2-Oxoglutarate <=> 2-Oxobutanoate + L-Glutamate (R10991, EC 2.6.1.42). Catalysed by branched-chain amino acid aminotransferase: HEP87_12840, HEP87_36310, HEP87_45565.
  (S)-3-Methyl-2-oxopentanoic acid => (S)-2-Methylbutanoyl-CoA. (S)-3-Methyl-2-oxopentanoic acid + CoA + NAD+ <=> (S)-2-Methylbutanoyl-CoA + CO2 + NADH + H+ (R03171, EC 1.2.1.25). Catalysed by 2-oxoisovalerate dehydrogenase E1 component subunit alpha: pdhA; 2-oxoisovalerate dehydrogenase E1 component subunit beta: HEP87_27915, HEP87_27995; dihydrolipoyl dehydrogenase: lpdA; 2-oxoisovalerate dehydrogenase E2 component (dihydrolipoyl transacylase): HEP87_27920.
  Oxaloacetate <=> L-Aspartate. L-Aspartate + 2-Oxoglutarate <=> Oxaloacetate + L-Glutamate (R00355, EC 2.6.1.1). Catalysed by aspartate aminotransferase: HEP87_31415, HEP87_48160.
  alpha-Isopropylmalate => (2R,3S)-3-Isopropylmalate. (2R,3S)-3-Isopropylmalate <=> alpha-Isopropylmalate (R10170, EC 4.2.1.33). Catalysed by 3-isopropylmalate/(R)-2-methylmalate dehydratase large subunit: leuC; 3-isopropylmalate/(R)-2-methylmalate dehydratase small subunit: leuD.
  (2R,3S)-3-Isopropylmalate => 4-Methyl-2-oxopentanoate. (2R,3S)-3-Isopropylmalate + NAD+ <=> 4-Methyl-2-oxopentanoate + CO2 + NADH + H+ (R10052, EC 1.1.1.85). Catalysed by 3-isopropylmalate dehydrogenase: HEP87_36305, HEP87_45465.
  4-Methyl-2-oxopentanoate <=> L-Leucine. L-Leucine + 2-Oxoglutarate <=> 4-Methyl-2-oxopentanoate + L-Glutamate (R01090, EC 2.6.1.42). Catalysed by branched-chain amino acid aminotransferase: HEP87_12840, HEP87_36310, HEP87_45565.
  4-Methyl-2-oxopentanoate => 3-Methylbutanoyl-CoA. 4-Methyl-2-oxopentanoate + CoA + NAD+ <=> 3-Methylbutanoyl-CoA + CO2 + NADH + H+ (R01651, EC 1.2.1.25). Catalysed by 2-oxoisovalerate dehydrogenase E1 component subunit alpha: pdhA; 2-oxoisovalerate dehydrogenase E1 component subunit beta: HEP87_27915, HEP87_27995; dihydrolipoyl dehydrogenase: lpdA; 2-oxoisovalerate dehydrogenase E2 component (dihydrolipoyl transacylase): HEP87_27920.
  2-(2'-Methylthio)ethylmalic acid <=> 3-(2'-Methylthio)ethylmalic acid (R08620, EC 4.2.1.170). Catalysed by 3-isopropylmalate/(R)-2-methylmalate dehydratase large subunit: leuC.
  Links 2-Oxo-5-methylthiopentanoic acid and Homomethionine. 2-Oxo-5-methylthiopentanoic acid + L-Amino acid <=> Homomethionine + 2-Oxo acid (R08622, EC 2.6.1.-). Catalysed by branched-chain amino acid aminotransferase: HEP87_12840, HEP87_36310, HEP87_45565.
  2-(3'-Methylthio)propylmalic acid <=> 3-(3'-Methylthio)propylmalic acid (R08624, EC 4.2.1.170). Catalysed by 3-isopropylmalate/(R)-2-methylmalate dehydratase large subunit: leuC.
  Links 2-Oxo-6-methylthiohexanoic acid and Dihomomethionine. 2-Oxo-6-methylthiohexanoic acid + L-Amino acid <=> Dihomomethionine + 2-Oxo acid (R08626, EC 2.6.1.-). Catalysed by branched-chain amino acid aminotransferase: HEP87_12840, HEP87_36310, HEP87_45565.
  2-(4'-Methylthio)butylmalic acid <=> 3-(4'-Methylthio)butylmalic acid (R08628, EC 4.2.1.170). Catalysed by 3-isopropylmalate/(R)-2-methylmalate dehydratase large subunit: leuC.
  2-(5'-Methylthio)pentylmalic acid <=> 3-(5'-Methylthio)pentylmalic acid (R08634, EC 4.2.1.170). Catalysed by 3-isopropylmalate/(R)-2-methylmalate dehydratase large subunit: leuC.
  2-(6'-Methylthio)hexylmalic acid <=> 3-(6'-Methylthio)hexylmalic acid (R08641, EC 4.2.1.170). Catalysed by 3-isopropylmalate/(R)-2-methylmalate dehydratase large subunit: leuC.
  2-(7'-Methylthio)heptylmalic acid <=> 3-(7'-Methylthio)heptylmalic acid (R08645, EC 4.2.1.170). Catalysed by 3-isopropylmalate/(R)-2-methylmalate dehydratase large subunit: leuC.

The pathway described above: 2-Oxocarboxylic acid metabolism - Streptomyces sp. S1D4-11
KEGG pathway stsd01210
Class: Pathway map

[Modules complete in this genome]
  Valine/isoleucine biosynthesis, pyruvate => valine / 2-oxobutanoate => isoleucine (M00019)
  Ornithine biosynthesis, glutamate => ornithine (M00028)
  Ectoine biosynthesis, aspartate => ectoine (M00033)
  Citrate cycle, second carbon oxidation, 2-oxoglutarate => oxaloacetate (M00011)
  Leucine biosynthesis, 2-oxoisovalerate => 2-oxoisocaproate (M00432)
